AGORA2 Streptococcus agalactiae FSL S3 102: Lysine metabolism
Organism: Streptococcus agalactiae FSL S3 102
5 reactions and 4 genes.

1. Lysine biosynthesis AAA pathway 2/AcetylCoA to Lysine
   N2-Acetyl-L-aminoadipyl-delta-phosphate + NADPH → N2-Acetyl-L-aminoadipate semialdehyde + NADP+ + phosphate  (cytosol)
   Genes: WP_000542446.1 or SAG0040_RS19800

2. N2-(D-1-carboxylethyl)-L-lysine:NADP+ oxidoreductase (L-lysine-forming)
   H2O + Lysopine + NADP+ ⇌ H+ + L-lysine + NADPH + Pyruvate  (cytosol)
   Genes: SAG0040_RS13910 or WP_001869147.1

3. dihydrodipicolinate synthase, EC 4.3.3.7
   L-Aspartate 4-semialdehyde + Pyruvate → 2,3-Dihydrodipicolinate + 2 H2O + H+  (cytosol)

4. dihydrodipicolinate reductase (NADPH), EC 1.3.1.26
   2,3-Dihydrodipicolinate + H+ + NADPH → NADP+ + 2,3,4,5-Tetrahydrodipicolinate  (cytosol)

5. 2,3,4,5-Tetrahydrodipicolinate conversion to L-2-Amino-6-oxopimelate (spontaneous)
   H2O + H+ + 2,3,4,5-Tetrahydrodipicolinate → L-2-Amino-6-oxopimelate  (cytosol)